One subsystem of tarmodel2 (hongzhonglu/AlphaGEM), a genome-scale metabolic model of an organism or community that the file does not name: 8 reactions and 25 genes.

- H+ + NADH + phenylacetaldehyde -> 2-phenylethanol + NAD in the mitochondrion. aldehyde dehydrogenase (2-phenylethanol, NAD) (EC 1.1.1.1), encoded by unknown gene. PMID 12499363. KEGG R02611; MetaNetX MNXR95722.
- H+ + keto-phenylpyruvate -> CO2 + phenylacetaldehyde in the cytosol. phenylpyruvate decarboxylase (EC 4.1.1.43), encoded by Q59MU3. PMID 12902239. KEGG R01377; MetaNetX MNXR125761. MetaNetX ID curated (PR #220)
- H+ + NADH + phenylacetaldehyde -> 2-phenylethanol + NAD in the cytosol. aldehyde dehydrogenase (2-phenylethanol, NAD) (EC 1.1.1.-, 1.1.1.1, 1.1.1.284), encoded by A0A1D8PS45 or Q5A1B1 or A0A1D8PSF7 or A0A1D8PSE7 or A0A1D8PH67 or A0A1D8PQE3 or A0A1D8PIM0 or A0A1D8PP43 or O94038 or A0A1D8PIM0 or A0A1D8PU61 or A0A1D8PSF7 or A0A1D8PNH7. PMID 12702265. KEGG R02611; MetaNetX MNXR95722.
- H+ + NADPH + phenylacetaldehyde -> 2-phenylethanol + NADP(+) in the cytosol. aldehyde dehydrogenase (2-phenylethanol, NADP) (EC 1.1.1.2), encoded by A0A1D8PIM0 or A0A1D8PS45 or Q5A1B1 or A0A1D8PSF7 or A0A1D8PSE7 or A0A1D8PH67 or A0A1D8PQE3 or Q5AC33 or A0A1D8PSF7 or A0A1D8PNH7. PMID 11742541, 12423374. MetaNetX MNXR95723.
- H2O + NAD + phenylacetaldehyde -> 2 H+ + NADH + phenylacetic acid in the cytosol. aldehyde dehydrogenase (phenylacetaldehyde, NAD) (EC 1.2.1.3), encoded by Q59T88 or Q5AEC3 or Q5AI07 or Q5ADR2 or A0A1D8PSW6 or A0A1D8PSW6 or Q5AK46 or A0A1D8PGT5 or A0A1D8PSW6 or A0A1D8PM94. PMID 8801420. KEGG R02536; MetaNetX MNXR95743.
- H2O + 2-Phenylacetamide <-> ammonium + phenylacetic acid in the cytosol. 2-phenylacetamide amidohydrolase (EC 3.5.1.4), encoded by A0A1D8PR62 or Q5AGY1 or A0A1D8PPY3. KEGG R02540; MetaNetX MNXR95813. added after new annotation (PR #142)
- H+ + phenylacetic acid -> 4-hydroxyphenyl acetate in the cytosol. R06790, no gene assigned. KEGG R06790; MetaNetX MNXR139469. metabolites observed in metabolomics data (PR #156) | MetaNetX ID curated (PR #220)
- acetyl-CoA + [protein]-L-lysine <-> CoA + H+ + [protein]-N(6)-acetyl-L-lysine in the cytosol. D-amino-acid N-acetyltransferase HPA3 (DNT) (EC 2.3.1.36) (EC 2.3.1.48) (Histone and other protein acetyltransferase 3), encoded by A0A1D8PP99. added after new annotation (PR #142)

Subsystem: Phenylalanine metabolism